One subsystem of CL_bin_8_pep (JianfengLiu1/Biohydrogen_GEMs_iMeta), a genome-scale metabolic model of an organism or community that the file does not name: 8 reactions and 10 genes.
The model file names no subsystems; reactions are grouped by the subsystem or pathway that their identifiers have in BiGG, VMH, KEGG or MetaCyc, so a group may be only a fragment of its pathway.

1. Alanine glyoxylate aminotransferase  irreversible, EC 2.6.1.44
   L-Alanine + Glyoxylate <=> Glycine + Pyruvate  (cytosol)
   Genes: CL_bin_8_GM001287
   Rhea 24248, 24249; KEGG R00369; MetaNetX MNXR95618

2. Glycine hydroxymethyltransferase, reversible, EC 2.1.2.1
   L-Serine + 5,6,7,8-Tetrahydrofolate <=> Glycine + H2O + 5,10-Methylenetetrahydrofolate  (cytosol)
   Genes: CL_bin_8_GM000383
   Rhea 15481, 15482; KEGG R00945; MetaNetX MNXR100142

3. Glycine C-acetyltransferase, EC 2.3.1.29, 2.3.1.37
   Acetyl-CoA + Glycine <=> L-2-Amino-3-oxobutanoate + CoA  (cytosol)
   Genes: CL_bin_8_GM001043
   Rhea 20736, 20737; KEGG R00371; MetaNetX MNXR100313

4. Glycerate kinase, EC 2.7.1.165, 2.7.1.31
   ATP + (R)-Glycerate => D-Glycerate 2-phosphate + ADP + H+  (cytosol)
   Genes: CL_bin_8_GM000580
   Rhea 27377, 27378; KEGG R08572; MetaNetX MNXR100329

5. Homoserine dehydrogenase  NADH   irreversible, EC 1.1.1.3
   L-Aspartate 4-semialdehyde + H+ + NADH => L-Homoserine + NAD+  (cytosol)
   Genes: CL_bin_8_GM000251
   Rhea 15757, 15758; KEGG R01773; MetaNetX MNXR100735

6. Phosphoglycerate dehydrogenase, EC 1.1.1.95
   3-Phospho-D-glycerate + NAD+ => 3-Phosphohydroxypyruvate + H+ + NADH  (cytosol)
   Genes: CL_bin_8_GM000395 or CL_bin_8_GM000715 or CL_bin_8_GM000928
   Rhea 12641, 12642; KEGG R01513; MetaNetX MNXR102527

7. D-serine deaminase, EC 4.3.1.18
   D-Serine => Ammonium + Pyruvate  (cytosol)
   Genes: CL_bin_8_GM001036
   Rhea 13977, 13978; KEGG R00221; MetaNetX MNXR104338

8. L-threonine dehydrogenase, EC 1.1.1.103
   NAD+ + L-Threonine => L-2-Amino-3-oxobutanoate + H+ + NADH  (cytosol)
   Genes: CL_bin_8_GM001042
   Rhea 13161, 13162; KEGG R01465; MetaNetX MNXR103402

Subsystem: Glycine and Serine Metabolism